Gut microbiome atlas model msp_0385: Fatty Acid Degradation
Organism: [Ruminococcaceae] bacterium D16 / Clostridiales bacterium Choco116 (metagenomic species pangenome msp_0385)
5 reactions.
The model file names no subsystems; reactions are grouped by the subsystem or pathway that their identifiers have in BiGG, VMH, KEGG or MetaCyc, so a group may be only a fragment of its pathway.

1. Acetyl-CoA:acetyl-CoA C-acetyltransferase, EC 2.3.1.16, 2.3.1.9
   CoA + Acetoacetyl-CoA → 2 Acetyl-CoA  (cytosol)

2. (S)-3-Hydroxybutanoyl-CoA hydro-lyase, EC 4.2.1.17
   (S)-3-Hydroxybutyryl-CoA ⇌ H2O + Crotonyl-CoA  (cytosol)

3. Butanoyl-CoA:oxygen 2-oxidoreductase, EC 1.3.3.6, 1.3.99.2, 1.3.99.3, 1.3.99.-
   Crotonyl-CoA + FADH2 → FAD + Butyryl-CoA  (cytosol)

4. Hexanoyl-CoA:(acceptor) 2,3-oxidoreductase, EC 1.3.3.6, 1.3.99.2, 1.3.99.3, 1.3.99.13, 1.3.99.-
   FADH2 + (2E)-Hexenoyl-CoA → FAD + Hexanoyl-CoA  (cytosol)

5. Rubredoxin:NAD+ oxidoreductase, EC 1.18.1.1, 1.18.1.4
   NAD + Reduced rubredoxin ⇌ NADH + H+ + Oxidized rubredoxin  (cytosol)